blankName (saracardoso/Metabolic_Models): Ubiquinone synthesis
Organism: Homo sapiens
10 reactions and 3 genes.

1. 3- (4-Hydroxyphenyl-)Lactate Formation (MAR00040)
   4-hydroxyphenylpyruvate + H+ + NADH => NAD+ + 4-hydroxyphenyllactate  (mitochondria)
   Evidence: PMID 11583838, 12232327

2. 4-Hydroxycinnamate Formation (MAR01724)
   4-hydroxyphenyllactate => H2O + 4-coumarate  (mitochondria)
   Evidence: PMID 11583838, 12232327

3. P-Coumaroyl Coenzyme A Formation (MAR00135), EC 6.2.1.12
   ATP + CoA + 4-coumarate => AMP + PPi + 4-coumaroyl-CoA  (mitochondria)
   Evidence: PMID 11583838, 12232327

4. 4-Hydroxybenzoyl Coenzyme A Formation (MAR00047)
   CoA + H2O + NAD+ + 4-coumaroyl-CoA => acetyl-CoA + H+ + NADH + 4-hydroxybenzoyl-CoA  (mitochondria)
   Evidence: PMID 11583838, 12232327

5. 4-Hydroxybenzoate Formation (MAR00048)
   H2O + 4-hydroxybenzoyl-CoA => 4-hydroxybenzoate + CoA + H+  (mitochondria)
   Evidence: PMID 11583838, 12232327

6. Hydroxylation of 3-Decaprenyl-4-Hydroxybenzoate (NADH) (MAR00041)
   3-decaprenyl-4-hydroxybenzoate + H+ + NADH + O2 => 3,4-dihydroxy-5-all-trans-decaprenylbenzoate + H2O + NAD+  (mitochondria)
   Evidence: PMID 11051212 Closed in the default model.

7. Ubiquinone Biosynthesis Monooxgenase Coq6 (MAR00133)
   2-methoxy-6-(all-trans-decaprenyl)phenol + O2 => H2O + 2-Decaprenyl-6-Methoxy-1,4-Benzoquinone  (mitochondria)
   Genes: COQ6
   Evidence: PMID 11051212, 1965190, 7380842

8. Ubiquinone Biosynthesis Methyltransferase Coq5 (MAR00132)
   SAM + 2-Decaprenyl-6-Methoxy-1,4-Benzoquinone => H+ + SAH + 2-Decaprenyl-6-Methoxy-3-Methyl-1,4-Benzoquinone  (mitochondria)
   Evidence: PMID 10777520, 1965190, 7380842

9. Ubiquinone Biosynthesis Coq7 (MAR00134), EC 3.1.1.1
   H+ + NADPH + O2 + 2-Decaprenyl-6-Methoxy-3-Methyl-1,4-Benzoquinone => H2O + NADP+ + 2-Decaprenyl-5-Hydroxy-6-Methoxy-3-Methyl-1,4-Benzoquinone  (mitochondria)
   Genes: COQ7
   Evidence: PMID 11051212, 1965190, 7380842

10. Methyltransferase Coq3 (MAR00131)
   SAM + 2-Decaprenyl-5-Hydroxy-6-Methoxy-3-Methyl-1,4-Benzoquinone => H+ + SAH + ubiquinone  (mitochondria)
   Genes: COQ3
   Evidence: PMID 10777520, 11051212, 1965190, 7380842